A KEGG organism pathway
Organism: Pseudomonas savastanoi pv. phaseolicola 1448A (Prokaryotes > Bacteria > other Gammaproteobacteria > Pseudomonas)
Genes are placed on KEGG's reference pathway by orthology. The organism may not use every step.

Reaction sequence 1:
1) Pyruvate => (S)-2-Acetolactate. (S)-2-Acetolactate + CO2 <=> 2 Pyruvate (R00226, EC 2.2.1.6). Catalysed by acetolactate synthase I/II/III large subunit: ilvB (PSPPH_0872); acetolactate synthase I/III small subunit: ilvN (PSPPH_0873).
2) (S)-2-Acetolactate <=> 3-Hydroxy-3-methyl-2-oxobutanoic acid (R05071, EC 1.1.1.86). Catalysed by ketol-acid reductoisomerase: ilvC (PSPPH_0874).
3) 3-Hydroxy-3-methyl-2-oxobutanoic acid => (R)-2,3-Dihydroxy-3-methylbutanoate. (R)-2,3-Dihydroxy-3-methylbutanoate + NADP+ <=> 3-Hydroxy-3-methyl-2-oxobutanoic acid + NADPH + H+ (R04440, EC 1.1.1.86). Catalysed by ketol-acid reductoisomerase: ilvC.
Alternative to steps 2-3: (S)-2-Acetolactate => (R)-2,3-Dihydroxy-3-methylbutanoate. (R)-2,3-Dihydroxy-3-methylbutanoate + NADP+ <=> (S)-2-Acetolactate + NADPH + H+ (R04439, EC 1.1.1.86). Catalysed by ketol-acid reductoisomerase: ilvC.
4) (R)-2,3-Dihydroxy-3-methylbutanoate => 3-Methyl-2-oxobutanoic acid. (R)-2,3-Dihydroxy-3-methylbutanoate <=> 3-Methyl-2-oxobutanoic acid + H2O (R04441, EC 4.2.1.9). Catalysed by dihydroxy-acid dehydratase: ilvD (PSPPH_0460).
5) 3-Methyl-2-oxobutanoic acid <=> L-Valine. L-Valine + 2-Oxoglutarate <=> 3-Methyl-2-oxobutanoic acid + L-Glutamate (R01214, EC 2.6.1.42). Catalysed by branched-chain amino acid aminotransferase: ilvE (PSPPH_1218).
6) New starting compound: 2-Oxobutanoate => (S)-2-Aceto-2-hydroxybutanoate. Pyruvate + 2-Oxobutanoate <=> (S)-2-Aceto-2-hydroxybutanoate + CO2 (R08648, EC 2.2.1.6). Catalysed by acetolactate synthase I/II/III large subunit: ilvB; acetolactate synthase I/III small subunit: ilvN.
7) (S)-2-Aceto-2-hydroxybutanoate <=> (R)-3-Hydroxy-3-methyl-2-oxopentanoate (R05069, EC 1.1.1.86). Catalysed by ketol-acid reductoisomerase: ilvC.
8) (R)-3-Hydroxy-3-methyl-2-oxopentanoate => (R)-2,3-Dihydroxy-3-methylpentanoate. (R)-2,3-Dihydroxy-3-methylpentanoate + NADP+ <=> (R)-3-Hydroxy-3-methyl-2-oxopentanoate + NADPH + H+ (R05068, EC 1.1.1.86). Catalysed by ketol-acid reductoisomerase: ilvC.
9) (R)-2,3-Dihydroxy-3-methylpentanoate => (S)-3-Methyl-2-oxopentanoic acid. (R)-2,3-Dihydroxy-3-methylpentanoate <=> (S)-3-Methyl-2-oxopentanoic acid + H2O (R05070, EC 4.2.1.9). Catalysed by dihydroxy-acid dehydratase: ilvD.
10) (S)-3-Methyl-2-oxopentanoic acid <=> L-Isoleucine. L-Isoleucine + 2-Oxoglutarate <=> (S)-3-Methyl-2-oxopentanoic acid + L-Glutamate (R02199, EC 2.6.1.42). Catalysed by branched-chain amino acid aminotransferase: ilvE.

Reaction sequence 2:
1) L-Aspartate => 4-Phospho-L-aspartate. ATP + L-Aspartate <=> ADP + 4-Phospho-L-aspartate (R00480, EC 2.7.2.4). Catalysed by aspartate kinase: PSPPH_3511.
2) 4-Phospho-L-aspartate => L-Aspartate 4-semialdehyde. L-Aspartate 4-semialdehyde + Orthophosphate + NADP+ <=> 4-Phospho-L-aspartate + NADPH + H+ (R02291, EC 1.2.1.11). Catalysed by aspartate-semialdehyde dehydrogenase: asd (PSPPH_1955).
3) L-Aspartate 4-semialdehyde => (2S,4S)-4-Hydroxy-2,3,4,5-tetrahydrodipicolinate. L-Aspartate 4-semialdehyde + Pyruvate <=> (2S,4S)-4-Hydroxy-2,3,4,5-tetrahydrodipicolinate + H2O (R10147, EC 4.3.3.7). Catalysed by 4-hydroxy-tetrahydrodipicolinate synthase: dapA (PSPPH_1537), PSPPH_1611.
4) (2S,4S)-4-Hydroxy-2,3,4,5-tetrahydrodipicolinate => 2,3,4,5-Tetrahydrodipicolinate. 2,3,4,5-Tetrahydrodipicolinate + NAD+ + H2O <=> (2S,4S)-4-Hydroxy-2,3,4,5-tetrahydrodipicolinate + NADH + H+ (R04198, EC 1.17.1.8). Catalysed by 4-hydroxy-tetrahydrodipicolinate reductase: dapB (PSPPH_4204). Alternatively: 2,3,4,5-Tetrahydrodipicolinate + NADP+ + H2O <=> (2S,4S)-4-Hydroxy-2,3,4,5-tetrahydrodipicolinate + NADPH + H+ (R04199, EC 1.17.1.8). Catalysed by 4-hydroxy-tetrahydrodipicolinate reductase: dapB.
5) 2,3,4,5-Tetrahydrodipicolinate => N-Succinyl-2-L-amino-6-oxoheptanedioate. Succinyl-CoA + 2,3,4,5-Tetrahydrodipicolinate + H2O <=> CoA + N-Succinyl-2-L-amino-6-oxoheptanedioate (R04365, EC 2.3.1.117). Catalysed by 2,3,4,5-tetrahydropyridine-2,6-dicarboxylate N-succinyltransferase: PSPPH_3846.
6) N-Succinyl-2-L-amino-6-oxoheptanedioate => N-Succinyl-LL-2,6-diaminoheptanedioate. N-Succinyl-LL-2,6-diaminoheptanedioate + 2-Oxoglutarate <=> N-Succinyl-2-L-amino-6-oxoheptanedioate + L-Glutamate (R04475, EC 2.6.1.17). Catalysed by acetylornithine/N-succinyldiaminopimelate aminotransferase: argD1 (PSPPH_2492); N-succinyldiaminopimelate aminotransferase: dapC (PSPPH_3843).
7) N-Succinyl-LL-2,6-diaminoheptanedioate => LL-2,6-Diaminoheptanedioate. N-Succinyl-LL-2,6-diaminoheptanedioate + H2O <=> Succinate + LL-2,6-Diaminoheptanedioate (R02734, EC 3.5.1.18). Catalysed by succinyl-diaminopimelate desuccinylase: dapE (PSPPH_3850).
8) LL-2,6-Diaminoheptanedioate <=> meso-2,6-Diaminoheptanedioate (R02735, EC 5.1.1.7). Catalysed by diaminopimelate epimerase: dapF (PSPPH_5007).
9) meso-2,6-Diaminoheptanedioate => L-Lysine. meso-2,6-Diaminoheptanedioate <=> L-Lysine + CO2 (R00451, EC 4.1.1.20). Catalysed by diaminopimelate decarboxylase: lysA (PSPPH_5008).

Reaction sequence 3:
1) 5-Phospho-alpha-D-ribose 1-diphosphate => 1-(5-Phospho-D-ribosyl)-ATP. 1-(5-Phospho-D-ribosyl)-ATP + Diphosphate <=> ATP + 5-Phospho-alpha-D-ribose 1-diphosphate (R01071, EC 2.4.2.17). Catalysed by ATP phosphoribosyltransferase: hisG (PSPPH_4138); ATP phosphoribosyltransferase regulatory subunit: PSPPH_0569.
2) 1-(5-Phospho-D-ribosyl)-ATP => Phosphoribosyl-AMP. 1-(5-Phospho-D-ribosyl)-ATP + H2O <=> Phosphoribosyl-AMP + Diphosphate (R04035, EC 3.6.1.31). Catalysed by phosphoribosyl-ATP pyrophosphohydrolase: hisE (PSPPH_0368).
3) Phosphoribosyl-AMP => 5-(5-Phospho-D-ribosylaminoformimino)-1-(5-phosphoribosyl)-imidazole-4-carboxamide. Phosphoribosyl-AMP + H2O <=> 5-(5-Phospho-D-ribosylaminoformimino)-1-(5-phosphoribosyl)-imidazole-4-carboxamide (R04037, EC 3.5.4.19). Catalysed by phosphoribosyl-AMP cyclohydrolase: hisI (PSPPH_0369).
4) 5-(5-Phospho-D-ribosylaminoformimino)-1-(5-phosphoribosyl)-imidazole-4-carboxamide <=> N-(5'-Phospho-D-1'-ribulosylformimino)-5-amino-1-(5''-phospho-D-ribosyl)-4-imidazolecarboxamide (R04640, EC 5.3.1.16). Catalysed by phosphoribosylformimino-5-aminoimidazole carboxamide ribotide isomerase: hisA (PSPPH_4923).
5) N-(5'-Phospho-D-1'-ribulosylformimino)-5-amino-1-(5''-phospho-D-ribosyl)-4-imidazolecarboxamide => D-erythro-1-(Imidazol-4-yl)glycerol 3-phosphate. N-(5'-Phospho-D-1'-ribulosylformimino)-5-amino-1-(5''-phospho-D-ribosyl)-4-imidazolecarboxamide + L-Glutamine <=> D-erythro-1-(Imidazol-4-yl)glycerol 3-phosphate + 1-(5'-Phosphoribosyl)-5-amino-4-imidazolecarboxamide + L-Glutamate (R04558, EC 4.3.2.10). Catalysed by imidazole glycerol-phosphate synthase subunit HisF: PSPPH_4922; imidazole glycerol-phosphate synthase subunit HisH: hisH (PSPPH_4925).
6) D-erythro-1-(Imidazol-4-yl)glycerol 3-phosphate => 3-(Imidazol-4-yl)-2-oxopropyl phosphate. D-erythro-1-(Imidazol-4-yl)glycerol 3-phosphate <=> 3-(Imidazol-4-yl)-2-oxopropyl phosphate + H2O (R03457, EC 4.2.1.19). Catalysed by imidazoleglycerol-phosphate dehydratase: hisB (PSPPH_4926).
7) 3-(Imidazol-4-yl)-2-oxopropyl phosphate => L-Histidinol phosphate. L-Histidinol phosphate + 2-Oxoglutarate <=> 3-(Imidazol-4-yl)-2-oxopropyl phosphate + L-Glutamate (R03243, EC 2.6.1.9). Catalysed by histidinol-phosphate aminotransferase: hisC (PSPPH_4136).
8) L-Histidinol phosphate => L-Histidinol. L-Histidinol phosphate + H2O <=> L-Histidinol + Orthophosphate (R03013, EC 3.1.3.15). Catalysed by histidinol-phosphatase: PSPPH_1589, PSPPH_4876.
9) L-Histidinol => L-Histidinal. L-Histidinol + NAD+ <=> L-Histidinal + NADH + H+ (R03012, EC 1.1.1.23). Catalysed by histidinol dehydrogenase: hisD (PSPPH_4137).
10) L-Histidinal => L-Histidine. L-Histidinal + H2O + NAD+ <=> L-Histidine + NADH + H+ (R01163, EC 1.1.1.23). Catalysed by histidinol dehydrogenase: hisD.

Reaction sequence 4:
1) Phosphoenolpyruvate + D-Erythrose 4-phosphate => 2-Dehydro-3-deoxy-D-arabino-heptonate 7-phosphate. Phosphoenolpyruvate + D-Erythrose 4-phosphate + H2O <=> 2-Dehydro-3-deoxy-D-arabino-heptonate 7-phosphate + Orthophosphate (R01826, EC 2.5.1.54). Catalysed by 3-deoxy-7-phosphoheptulonate synthase: PSPPH_2044, PSPPH_2325, PSPPH_3636.
2) 2-Dehydro-3-deoxy-D-arabino-heptonate 7-phosphate => 3-Dehydroquinate. 2-Dehydro-3-deoxy-D-arabino-heptonate 7-phosphate <=> 3-Dehydroquinate + Orthophosphate (R03083, EC 4.2.3.4). Catalysed by 3-dehydroquinate synthase: aroB (PSPPH_0396).
3) 3-Dehydroquinate => 3-Dehydroshikimate. 3-Dehydroquinate <=> 3-Dehydroshikimate + H2O (R03084, EC 4.2.1.10). Catalysed by 3-dehydroquinate dehydratase II: aroQ (PSPPH_4442).
4) 3-Dehydroshikimate => Shikimate. Shikimate + NADP+ <=> 3-Dehydroshikimate + NADPH + H+ (R02413, EC 1.1.1.25). Catalysed by shikimate dehydrogenase: aroE (PSPPH_0027), PSPPH_2576.
5) Shikimate => Shikimate 3-phosphate. ATP + Shikimate <=> ADP + Shikimate 3-phosphate (R02412, EC 2.7.1.71). Catalysed by shikimate kinase: aroK (PSPPH_0395).
6) Shikimate 3-phosphate => 5-O-(1-Carboxyvinyl)-3-phosphoshikimate. Phosphoenolpyruvate + Shikimate 3-phosphate <=> Orthophosphate + 5-O-(1-Carboxyvinyl)-3-phosphoshikimate (R03460, EC 2.5.1.19). Catalysed by 3-phosphoshikimate 1-carboxyvinyltransferase: aroA (PSPPH_0925), PSPPH_3664.
7) 5-O-(1-Carboxyvinyl)-3-phosphoshikimate => Chorismate. 5-O-(1-Carboxyvinyl)-3-phosphoshikimate <=> Chorismate + Orthophosphate (R01714, EC 4.2.3.5). Catalysed by chorismate synthase: aroC (PSPPH_1812).

Reaction sequence 5:
1) Chorismate => Anthranilate. Chorismate + Ammonia <=> Anthranilate + Pyruvate + H2O (R00985, EC 4.1.3.27). Catalysed by anthranilate synthase component I: trpE (PSPPH_0649); anthranilate synthase component II: trpG (PSPPH_0672). Alternatively: Chorismate + L-Glutamine <=> Anthranilate + Pyruvate + L-Glutamate (R00986, EC 4.1.3.27). Catalysed by anthranilate synthase component I: trpE; anthranilate synthase component II: trpG.
2) Anthranilate => N-(5-Phospho-D-ribosyl)anthranilate. N-(5-Phospho-D-ribosyl)anthranilate + Diphosphate <=> Anthranilate + 5-Phospho-alpha-D-ribose 1-diphosphate (R01073, EC 2.4.2.18). Catalysed by anthranilate phosphoribosyltransferase: trpD (PSPPH_0673).
3) N-(5-Phospho-D-ribosyl)anthranilate <=> 1-(2-Carboxyphenylamino)-1-deoxy-D-ribulose 5-phosphate (R03509, EC 5.3.1.24). Catalysed by phosphoribosylanthranilate isomerase: trpF (PSPPH_1657).
4) 1-(2-Carboxyphenylamino)-1-deoxy-D-ribulose 5-phosphate => Indoleglycerol phosphate. 1-(2-Carboxyphenylamino)-1-deoxy-D-ribulose 5-phosphate <=> Indoleglycerol phosphate + CO2 + H2O (R03508, EC 4.1.1.48). Catalysed by indole-3-glycerol phosphate synthase: trpC (PSPPH_0674).
5) Indoleglycerol phosphate => L-Tryptophan. L-Serine + Indoleglycerol phosphate <=> L-Tryptophan + D-Glyceraldehyde 3-phosphate + H2O (R02722, EC 4.2.1.20). Catalysed by tryptophan synthase alpha chain: trpA (PSPPH_0035); tryptophan synthase beta chain: trpB (PSPPH_0036).

Reaction sequence 6:
1) L-Glutamate => N-Acetyl-L-glutamate. Acetyl-CoA + L-Glutamate <=> CoA + N-Acetyl-L-glutamate (R00259, EC 2.3.1.1). Catalysed by glutamate N-acetyltransferase / amino-acid N-acetyltransferase: argJ (PSPPH_4099); amino-acid N-acetyltransferase: argA (PSPPH_0242); N-acetylglutamate synthase: PSPPH_4228.
2) N-Acetyl-L-glutamate => N-Acetyl-L-glutamate 5-phosphate. ATP + N-Acetyl-L-glutamate <=> ADP + N-Acetyl-L-glutamate 5-phosphate (R02649, EC 2.7.2.8). Catalysed by acetylglutamate kinase: argB (PSPPH_0206).
3) N-Acetyl-L-glutamate 5-phosphate => N-Acetyl-L-glutamate 5-semialdehyde. N-Acetyl-L-glutamate 5-semialdehyde + Orthophosphate + NADP+ <=> N-Acetyl-L-glutamate 5-phosphate + NADPH + H+ (R03443, EC 1.2.1.38). Catalysed by N-acetyl-gamma-glutamyl-phosphate reductase: argC (PSPPH_0684).
4) N-Acetyl-L-glutamate 5-semialdehyde => N-Acetylornithine. N-Acetylornithine + 2-Oxoglutarate <=> N-Acetyl-L-glutamate 5-semialdehyde + L-Glutamate (R02283, EC 2.6.1.11). Catalysed by acetylornithine/N-succinyldiaminopimelate aminotransferase: argD1.
5) N-Acetylornithine => L-Ornithine. N-Acetylornithine + H2O <=> Acetate + L-Ornithine (R00669, EC 3.5.1.16). Catalysed by acetylornithine deacetylase: PSPPH_0173, argE1 (PSPPH_0241), argE2 (PSPPH_5037). Alternatively: N-Acetylornithine + L-Glutamate <=> L-Ornithine + N-Acetyl-L-glutamate (R02282, EC 2.3.1.35). Catalysed by glutamate N-acetyltransferase / amino-acid N-acetyltransferase: argJ.

Reaction sequence 7:
1) Glycerone phosphate <=> D-Glyceraldehyde 3-phosphate. D-Glyceraldehyde 3-phosphate <=> Glycerone phosphate (R01015, EC 5.3.1.1). Catalysed by triosephosphate isomerase (TIM): tpiA (PSPPH_4195).
2) D-Glyceraldehyde 3-phosphate <=> 3-Phospho-D-glyceroyl phosphate. D-Glyceraldehyde 3-phosphate + Orthophosphate + NAD+ <=> 3-Phospho-D-glyceroyl phosphate + NADH + H+ (R01061, EC 1.2.1.12). Catalysed by glyceraldehyde 3-phosphate dehydrogenase (phosphorylating): gap1 (PSPPH_1176), gap2 (PSPPH_1852).
3) 3-Phospho-D-glyceroyl phosphate <=> 3-Phospho-D-glycerate. ATP + 3-Phospho-D-glycerate <=> ADP + 3-Phospho-D-glyceroyl phosphate (R01512, EC 2.7.2.3). Catalysed by phosphoglycerate kinase: pgk (PSPPH_4819).
4) 3-Phospho-D-glycerate <=> 2-Phospho-D-glycerate. 2-Phospho-D-glycerate <=> 3-Phospho-D-glycerate (R01518, EC 5.4.2.12). Catalysed by 2,3-bisphosphoglycerate-independent phosphoglycerate mutase: gpmI (PSPPH_4916).
5) 2-Phospho-D-glycerate <=> Phosphoenolpyruvate. 2-Phospho-D-glycerate <=> Phosphoenolpyruvate + H2O (R00658, EC 4.2.1.11). Catalysed by enolase 1/2/3: eno (PSPPH_3820).
6) Phosphoenolpyruvate => Pyruvate. ATP + Pyruvate <=> ADP + Phosphoenolpyruvate (R00200, EC 2.7.1.40). Catalysed by pyruvate kinase: pyk (PSPPH_4039).

Reaction sequence 8:
1) L-Aspartate => 4-Phospho-L-aspartate. Reaction R00480 (PSPPH_3511), as in step 1 of reaction sequence 2.
2) 4-Phospho-L-aspartate => L-Aspartate 4-semialdehyde. Reaction R02291 (asd), as in step 2 of reaction sequence 2.
3) L-Aspartate 4-semialdehyde => L-Homoserine. L-Homoserine + NAD+ <=> L-Aspartate 4-semialdehyde + NADH + H+ (R01773, EC 1.1.1.3). Catalysed by homoserine dehydrogenase: hom (PSPPH_1360). Alternatively: L-Homoserine + NADP+ <=> L-Aspartate 4-semialdehyde + NADPH + H+ (R01775, EC 1.1.1.3). Catalysed by homoserine dehydrogenase: hom.
4) L-Homoserine => O-Phospho-L-homoserine. ATP + L-Homoserine <=> ADP + O-Phospho-L-homoserine (R01771, EC 2.7.1.39). Catalysed by phosphoserine / homoserine phosphotransferase: thrH (PSPPH_2050); homoserine kinase type II: thrB (PSPPH_0261).
5) O-Phospho-L-homoserine => L-Threonine. O-Phospho-L-homoserine + H2O <=> L-Threonine + Orthophosphate (R01466, EC 4.2.3.1). Catalysed by threonine synthase: thrC (PSPPH_1361).

Reaction sequence 9:
1) D-Fructose 6-phosphate + D-Glyceraldehyde 3-phosphate <=> D-Erythrose 4-phosphate + D-Xylulose 5-phosphate (R01067, EC 2.2.1.1). Catalysed by transketolase: PSPPH_1255, PSPPH_1256, tkt (PSPPH_4821).
2) D-Erythrose 4-phosphate + D-Fructose 6-phosphate <=> Sedoheptulose 7-phosphate + D-Glyceraldehyde 3-phosphate. Sedoheptulose 7-phosphate + D-Glyceraldehyde 3-phosphate <=> D-Erythrose 4-phosphate + D-Fructose 6-phosphate (R08575, EC 2.2.1.2). Catalysed by transaldolase: tal (PSPPH_1869).
3) Sedoheptulose 7-phosphate + D-Glyceraldehyde 3-phosphate <=> D-Ribose 5-phosphate + D-Xylulose 5-phosphate (R01641, EC 2.2.1.1). Catalysed by transketolase: PSPPH_1255, PSPPH_1256, tkt.
4) D-Xylulose 5-phosphate <=> D-Ribulose 5-phosphate. D-Ribulose 5-phosphate <=> D-Xylulose 5-phosphate (R01529, EC 5.1.3.1). Catalysed by ribulose-phosphate 3-epimerase: rpe (PSPPH_0647).
5) D-Ribulose 5-phosphate <=> D-Ribose 5-phosphate. D-Ribose 5-phosphate <=> D-Ribulose 5-phosphate (R01056, EC 5.3.1.6). Catalysed by ribose 5-phosphate isomerase A: rpiA (PSPPH_4880).

Reaction sequence 10:
1) 3-Phospho-D-glycerate <=> 3-Phosphonooxypyruvate. 3-Phospho-D-glycerate + NAD+ <=> 3-Phosphonooxypyruvate + NADH + H+ (R01513, EC 1.1.1.95). Catalysed by D-3-phosphoglycerate dehydrogenase / 2-oxoglutarate reductase: serA (PSPPH_4885).
2) 3-Phosphonooxypyruvate <=> O-Phospho-L-serine. O-Phospho-L-serine + 2-Oxoglutarate <=> 3-Phosphonooxypyruvate + L-Glutamate (R04173, EC 2.6.1.52). Catalysed by phosphoserine aminotransferase: serC (PSPPH_3666).
3) O-Phospho-L-serine => L-Serine. O-Phospho-L-serine + H2O <=> L-Serine + Orthophosphate (R00582, EC 3.1.3.3). Catalysed by phosphoserine phosphatase: PSPPH_0550; phosphoserine / homoserine phosphotransferase: thrH.

Reaction sequence 11:
1) Chorismate <=> Prephenate (R01715, EC 5.4.99.5). Catalysed by chorismate mutase: aroH (PSPPH_4849); chorismate mutase / prephenate dehydratase: pheA (PSPPH_3665).
2) Prephenate => Phenylpyruvate. Prephenate <=> Phenylpyruvate + H2O + CO2 (R01373, EC 4.2.1.51, 4.2.1.91). Catalysed by cyclohexadienyl dehydratase: PSPPH_1221; chorismate mutase / prephenate dehydratase: pheA.
3) Phenylpyruvate => L-Phenylalanine. L-Phenylalanine + 2-Oxoglutarate <=> Phenylpyruvate + L-Glutamate (R00694, EC 2.6.1.1, 2.6.1.57, 2.6.1.9). Catalysed by aspartate aminotransferase: aspB (PSPPH_2453); histidinol-phosphate aminotransferase: hisC; aromatic-amino-acid transaminase: aspC (PSPPH_1939), tyrB (PSPPH_4927).

Reaction sequence 12:
1) Oxaloacetate + Acetyl-CoA => Citrate. Citrate + CoA <=> Acetyl-CoA + H2O + Oxaloacetate (R00351, EC 2.3.3.1, 2.3.3.5). Catalysed by citrate synthase: gltA (PSPPH_1974); 2-methylcitrate synthase: prpC (PSPPH_2057).
2) Citrate => Isocitrate. Citrate <=> cis-Aconitate + H2O (R01325, EC 4.2.1.3). Catalysed by aconitate hydratase 2 / 2-methylisocitrate dehydratase: acnB (PSPPH_3558); aconitate hydratase A / 2-methylisocitrate dehydratase: acnA (PSPPH_3326). Then: Isocitrate <=> cis-Aconitate + H2O (R01900, EC 4.2.1.3). Catalysed by aconitate hydratase 2 / 2-methylisocitrate dehydratase: acnB; aconitate hydratase A / 2-methylisocitrate dehydratase: acnA. Alternatively: Citrate <=> Isocitrate (R01324, EC 4.2.1.3). Catalysed by aconitate hydratase 2 / 2-methylisocitrate dehydratase: acnB; aconitate hydratase A / 2-methylisocitrate dehydratase: acnA.
3) Isocitrate => 2-Oxoglutarate. Isocitrate + NADP+ <=> Oxalosuccinate + NADPH + H+ (R01899, EC 1.1.1.42). Catalysed by isocitrate dehydrogenase: PSPPH_3100. Then: Oxalosuccinate <=> 2-Oxoglutarate + CO2 (R00268, EC 1.1.1.42). Catalysed by isocitrate dehydrogenase: PSPPH_3100. Alternatively: Isocitrate + NADP+ <=> 2-Oxoglutarate + CO2 + NADPH + H+ (R00267, EC 1.1.1.42). Catalysed by isocitrate dehydrogenase: PSPPH_3100.

Reaction sequence 13:
1) L-Glutamate => L-Glutamyl 5-phosphate. ATP + L-Glutamate <=> ADP + L-Glutamyl 5-phosphate (R00239, EC 2.7.2.11). Catalysed by glutamate 5-kinase: proB (PSPPH_0716).
2) L-Glutamyl 5-phosphate => L-Glutamate 5-semialdehyde. L-Glutamate 5-semialdehyde + Orthophosphate + NADP+ <=> L-Glutamyl 5-phosphate + NADPH + H+ (R03313, EC 1.2.1.41). Catalysed by glutamate-5-semialdehyde dehydrogenase: proA (PSPPH_4411).
3) L-Glutamate 5-semialdehyde => (S)-1-Pyrroline-5-carboxylate. L-Glutamate 5-semialdehyde <=> (S)-1-Pyrroline-5-carboxylate + H2O (R03314). Non-enzymatic.
4) (S)-1-Pyrroline-5-carboxylate => L-Proline. L-Proline + NADP+ <=> (S)-1-Pyrroline-5-carboxylate + NADPH + H+ (R01251, EC 1.5.1.2). Catalysed by pyrroline-5-carboxylate reductase: proC (PSPPH_0467).

Reaction sequence 14:
1) Carbamoyl phosphate + L-Ornithine => L-Citrulline. Carbamoyl phosphate + L-Ornithine <=> Orthophosphate + L-Citrulline (R01398, EC 2.1.3.3). Catalysed by ornithine carbamoyltransferase: argF (PSPPH_3895), argK (PSPPH_4319).
2) L-Citrulline + L-Aspartate => N-(L-Arginino)succinate. ATP + L-Citrulline + L-Aspartate <=> AMP + Diphosphate + N-(L-Arginino)succinate (R01954, EC 6.3.4.5). Catalysed by argininosuccinate synthase: argG (PSPPH_3886).
3) N-(L-Arginino)succinate => L-Arginine + Fumarate. N-(L-Arginino)succinate <=> Fumarate + L-Arginine (R01086, EC 4.3.2.1). Catalysed by argininosuccinate lyase: argH (PSPPH_0071).

Reaction sequence 15:
1) L-Serine => O-Acetyl-L-serine. L-Serine + Acetyl-CoA <=> O-Acetyl-L-serine + CoA (R00586, EC 2.3.1.30). Catalysed by serine O-acetyltransferase: PSPPH_0344, cysE1 (PSPPH_1307), cysE2 (PSPPH_1714).
2) O-Acetyl-L-serine + Hydrogen sulfide => L-Cysteine. O-Acetyl-L-serine + Hydrogen sulfide <=> L-Cysteine + Acetate (R00897, EC 2.5.1.47). Catalysed by cysteine synthase: cysK (PSPPH_1566).

Reaction sequence 16 (genes listed for only part of it):
1) L-Aspartate => 4-Phospho-L-aspartate. Reaction R00480 (PSPPH_3511), as in step 1 of reaction sequence 2.
2) 4-Phospho-L-aspartate => L-Aspartate 4-semialdehyde. Reaction R02291 (asd), as in step 2 of reaction sequence 2.
3) L-Aspartate 4-semialdehyde => L-Homoserine. Reaction R01773 (hom), as in step 3 of reaction sequence 8. Alternatively: Reaction R01775 (hom), as in step 3 of reaction sequence 8.
4) L-Homoserine => O-Succinyl-L-homoserine. Succinyl-CoA + L-Homoserine <=> CoA + O-Succinyl-L-homoserine (R01777, EC 2.3.1.46). Catalysed by homoserine O-acetyltransferase/O-succinyltransferase: metX (PSPPH_0465).
5) O-Succinyl-L-homoserine => L-Cystathionine. Reaction R03260. No gene is listed for this step.
6) From the product of step 3: L-Homoserine => O-Phospho-L-homoserine. Reaction R01771 (thrH, thrB), as in step 4 of reaction sequence 8.
7) O-Phospho-L-homoserine => L-Cystathionine. Reaction R13363. No gene is listed for this step.
8) L-Cystathionine => L-Homocysteine. L-Cystathionine + H2O <=> L-Homocysteine + Ammonia + Pyruvate (R01286, EC 4.4.1.13). Catalysed by cysteine-S-conjugate beta-lyase: metC (PSPPH_0602).
9) L-Homocysteine => L-Methionine. 5-Methyltetrahydrofolate + L-Homocysteine <=> Tetrahydrofolate + L-Methionine (R00946, EC 2.1.1.13). Catalysed by 5-methyltetrahydrofolate--homocysteine methyltransferase: metH (PSPPH_2620).

Reaction sequence 17 (genes listed for only part of it):
1) Pyruvate => (R)-2-Methylmalate. Reaction R07399. No gene is listed for this step.
2) (R)-2-Methylmalate => 2-Methylmaleate. (R)-2-Methylmalate <=> 2-Methylmaleate + H2O (R03896, EC 4.2.1.35). Catalysed by 3-isopropylmalate/(R)-2-methylmalate dehydratase large subunit: leuC (PSPPH_1952); 3-isopropylmalate/(R)-2-methylmalate dehydratase small subunit: leuD (PSPPH_1953).
3) 2-Methylmaleate => D-erythro-3-Methylmalate. 2-Methylmaleate + H2O <=> D-erythro-3-Methylmalate (R03898, EC 4.2.1.35). Catalysed by 3-isopropylmalate/(R)-2-methylmalate dehydratase large subunit: leuC; 3-isopropylmalate/(R)-2-methylmalate dehydratase small subunit: leuD.
4) D-erythro-3-Methylmalate => 2-Oxobutanoate. 2-Oxobutanoate + CO2 + NADH + H+ <=> D-erythro-3-Methylmalate + NAD+ (R00994, EC 1.1.1.85). Catalysed by 3-isopropylmalate dehydrogenase: leuB (PSPPH_1954).

Further reactions:
N-Acetyl-L-citrulline => L-Citrulline. N-Acetyl-L-citrulline + H2O <=> Acetate + L-Citrulline (R09107, EC 3.5.1.16). Catalysed by acetylornithine deacetylase: PSPPH_0173, argE1, argE2.
L-Threonine => 2-Oxobutanoate. L-Threonine <=> 2-Oxobutanoate + Ammonia (R00996, EC 4.3.1.19). Catalysed by threonine dehydratase: ilvA1 (PSPPH_1669), ilvA2 (PSPPH_4878), ilvA3 (PSPPH_4879).
L-Methionine => S-Adenosyl-L-methionine. Orthophosphate + Diphosphate + S-Adenosyl-L-methionine <=> ATP + L-Methionine + H2O (R00177, EC 2.5.1.6). Catalysed by S-adenosylmethionine synthetase: metK (PSPPH_4823).
D-Fructose 1,6-bisphosphate <=> D-Glyceraldehyde 3-phosphate. D-Fructose 1,6-bisphosphate <=> Glycerone phosphate + D-Glyceraldehyde 3-phosphate (R01068, EC 4.1.2.13). Catalysed by fructose-bisphosphate aldolase, class II: fba (PSPPH_4816).
3-(4-Hydroxyphenyl)pyruvate => L-Tyrosine. L-Tyrosine + 2-Oxoglutarate <=> 3-(4-Hydroxyphenyl)pyruvate + L-Glutamate (R00734, EC 2.6.1.1, 2.6.1.57, 2.6.1.9). Catalysed by aspartate aminotransferase: aspB; histidinol-phosphate aminotransferase: hisC; aromatic-amino-acid transaminase: aspC, tyrB.
Prephenate => L-Arogenate. Oxaloacetate + L-Arogenate <=> L-Aspartate + Prephenate (R01731, EC 2.6.1.57). Catalysed by aromatic-amino-acid transaminase: aspC, tyrB.
L-Arogenate => L-Phenylalanine. L-Arogenate <=> L-Phenylalanine + H2O + CO2 (R00691, EC 4.2.1.51, 4.2.1.91). Catalysed by cyclohexadienyl dehydratase: PSPPH_1221; chorismate mutase / prephenate dehydratase: pheA.
D-Ribose 5-phosphate => 5-Phospho-alpha-D-ribose 1-diphosphate. ATP + D-Ribose 5-phosphate <=> AMP + 5-Phospho-alpha-D-ribose 1-diphosphate (R01049, EC 2.7.6.1). Catalysed by ribose-phosphate pyrophosphokinase: prsA (PSPPH_0991).
L-Aspartate 4-semialdehyde => L-2,4-Diaminobutanoate. L-Glutamate + L-Aspartate 4-semialdehyde <=> 2-Oxoglutarate + L-2,4-Diaminobutanoate (R06977, EC 2.6.1.76). Catalysed by diaminobutyrate-2-oxoglutarate transaminase: PSPPH_1912, PSPPH_2750, PSPPH_3754.
Pyruvate => Oxaloacetate. ATP + Pyruvate + HCO3- <=> ADP + Orthophosphate + Oxaloacetate (R00344, EC 6.4.1.1). Catalysed by pyruvate carboxylase subunit A: PSPPH_5143; pyruvate carboxylase subunit B: oadA (PSPPH_5142).
3-Methyl-2-oxobutanoic acid => alpha-Isopropylmalate. alpha-Isopropylmalate + CoA <=> Acetyl-CoA + 3-Methyl-2-oxobutanoic acid + H2O (R01213, EC 2.3.3.13). Catalysed by 2-isopropylmalate synthase: leuA (PSPPH_1329).
alpha-Isopropylmalate => (2R,3S)-3-Isopropylmalate. (2R,3S)-3-Isopropylmalate <=> alpha-Isopropylmalate (R10170, EC 4.2.1.33). Catalysed by 3-isopropylmalate/(R)-2-methylmalate dehydratase large subunit: leuC; 3-isopropylmalate/(R)-2-methylmalate dehydratase small subunit: leuD.
(2R,3S)-3-Isopropylmalate => 4-Methyl-2-oxopentanoate. (2R,3S)-3-Isopropylmalate + NAD+ <=> 4-Methyl-2-oxopentanoate + CO2 + NADH + H+ (R10052, EC 1.1.1.85). Catalysed by 3-isopropylmalate dehydrogenase: leuB.
L-Aspartate <=> Oxaloacetate. L-Aspartate + 2-Oxoglutarate <=> Oxaloacetate + L-Glutamate (R00355, EC 2.6.1.1). Catalysed by aspartate aminotransferase: aspB.
L-Aspartate => L-Asparagine. ATP + L-Aspartate + L-Glutamine + H2O <=> AMP + Diphosphate + L-Asparagine + L-Glutamate (R00578, EC 6.3.5.4). Catalysed by asparagine synthase (glutamine-hydrolysing): asnB (PSPPH_1509).
L-Glutamate => L-Glutamine. ATP + L-Glutamate + Ammonia <=> ADP + Orthophosphate + L-Glutamine (R00253, EC 6.3.1.2). Catalysed by glutamine synthetase: glnT (PSPPH_2916), PSPPH_3419, glnA (PSPPH_4847), PSPPH_4897, PSPPH_4898.
L-Glutamine => L-Glutamate. 2 L-Glutamate + NADP+ <=> L-Glutamine + 2-Oxoglutarate + NADPH + H+ (R00114, EC 1.4.1.13). Catalysed by glutamate synthase (NADPH) large chain: gltB (PSPPH_0398); glutamate synthase (NADPH) small chain: gltD (PSPPH_0400).
L-Threonine <=> Glycine. L-Threonine <=> Glycine + Acetaldehyde (R00751, EC 4.1.2.48). Catalysed by threonine aldolase: PSPPH_3513.
Glycine <=> L-Serine. 5,10-Methylenetetrahydrofolate + Glycine + H2O <=> Tetrahydrofolate + L-Serine (R00945, EC 2.1.2.1). Catalysed by glycine hydroxymethyltransferase: glyA1 (PSPPH_4327), glyA (PSPPH_4750).
L-Serine => Pyruvate. L-Serine <=> Pyruvate + Ammonia (R00220, EC 4.3.1.17, 4.3.1.19). Catalysed by L-serine dehydratase: sdaA (PSPPH_3461); threonine dehydratase: ilvA1, ilvA2, ilvA3.
2-Oxoglutarate <=> L-Glutamate. L-Alanine + 2-Oxoglutarate <=> Pyruvate + L-Glutamate (R00258, EC 2.6.1.2). Catalysed by alanine-synthesizing transaminase: PSPPH_3631.
(S)-1-Pyrroline-5-carboxylate => L-Proline. L-Proline + NAD+ <=> (S)-1-Pyrroline-5-carboxylate + NADH + H+ (R01248, EC 1.5.1.2). Catalysed by pyrroline-5-carboxylate reductase: proC.
O-Phospho-L-serine => L-Cysteine. O-Phospho-L-serine + Hydrogen sulfide <=> L-Cysteine + Orthophosphate (R07274, EC 2.5.1.47). Catalysed by cysteine synthase: cysK.
L-Phenylalanine => L-Tyrosine. Tetrahydrobiopterin + L-Phenylalanine + Oxygen <=> Dihydrobiopterin + L-Tyrosine + H2O (R01795, EC 1.14.16.1). Catalysed by phenylalanine-4-hydroxylase: phhA (PSPPH_3531).
O-Acetyl-L-serine => S-Sulfo-L-cysteine. O-Acetyl-L-serine + Thiosulfate <=> S-Sulfo-L-cysteine + Acetate (R03132, EC 2.5.1.144). Catalysed by S-sulfo-L-cysteine synthase (O-acetyl-L-serine-dependent): cysM (PSPPH_3718).
L-Histidinol => L-Histidine. L-Histidinol + 2 NAD+ + H2O <=> L-Histidine + 2 NADH + 2 H+ (R01158, EC 1.1.1.23). Catalysed by histidinol dehydrogenase: hisD.
L-Leucine <=> 4-Methyl-2-oxopentanoate. L-Leucine + 2-Oxoglutarate <=> 4-Methyl-2-oxopentanoate + L-Glutamate (R01090, EC 2.6.1.42). Catalysed by branched-chain amino acid aminotransferase: ilvE.

The pathway described above: Biosynthesis of amino acids - Pseudomonas savastanoi pv. phaseolicola 1448A
KEGG pathway psp01230
Class: Pathway map

This map presents a modular architecture of the biosynthesis pathways of twenty amino acids, which may be viewed as consisting of the core part and its extensions. The core part is the KEGG module for conversion of three-carbon compounds from glyceraldehyde-3P to pyruvate, together with the pathways around serine and glycine. This KEGG module is the most conserved one in the KEGG MODULE database and is found in almost all the completely sequenced genomes. The extensions are the pathways containing the reaction modules RM001, RM033, RM032, and RM002 for biosynthesis of branched-chain amino acids (left) and basic amino acids (bottom), and the pathways for biosynthesis of histidine and aromatic amino acids (top right). It is interesting to note that the so-called essential amino acids that cannot be synthesized in human and other organisms generally appear in these extensions. Furthermore, the bottom extension of basic amino acids appears to be most divergent containing multiple pathways for lysine biosynthesis and multiple gene sets for arginine biosynthesis.

Modules complete in this genome:
Valine/isoleucine biosynthesis, pyruvate => valine / 2-oxobutanoate => isoleucine (M00019)
Serine biosynthesis, glycerate-3P => serine (M00020)
Cysteine biosynthesis, serine => cysteine (M00021)
Shikimate pathway, phosphoenolpyruvate + erythrose-4P => chorismate (M00022)
Tryptophan biosynthesis, chorismate => tryptophan (M00023)
Phenylalanine biosynthesis, chorismate => phenylpyruvate => phenylalanine (M00024)
Histidine biosynthesis, PRPP => histidine (M00026)
Ornithine biosynthesis, glutamate => ornithine (M00028)
Citrate cycle, first carbon oxidation, oxaloacetate => 2-oxoglutarate (M00010)
Glycolysis, core module involving three-carbon compounds (M00002)
PRPP biosynthesis, ribose-5P => PRPP (M00005)
Pentose phosphate pathway, non-oxidative phase, fructose-6P => ribose-5P (M00007)
Proline biosynthesis, glutamate => proline (M00015)
Lysine biosynthesis, succinyl-DAP pathway, aspartate => lysine (M00016)
Threonine biosynthesis, aspartate => homoserine => threonine (M00018)
Isoleucine biosynthesis, threonine => 2-oxobutanoate => isoleucine (M00570)
Leucine biosynthesis, 2-oxoisovalerate => 2-oxoisocaproate (M00432)
Arginine biosynthesis, ornithine => arginine (M00844)
